Skeletal Muscle ['T1(81405)'] (ACabbia/tissueModels-distance): Glyoxylate and dicarboxylate metabolism
Organism: an organism or community that the file does not name
4 reactions and 9 genes.
The model file names no subsystems; reactions are grouped by the subsystem or pathway that their identifiers have in BiGG, VMH, KEGG or MetaCyc, so a group may be only a fragment of its pathway.

1. Glycolate oxidase, peroxisome, EC 1.1.3.15
   glycolate + dioxygen => glyoxylate + hydrogen peroxide  (peroxisome)
   Genes: HGNC:4809 or HGNC:4810

2. hydroxypyruvate decarboxylase, EC 4.1.1.40
   H+ + 3-hydroxypyruvate => CO2 + glycolaldehyde  (cytoplasm)

3. glyoxylate oxidase
   glyoxylate + H2O + NAD(1-) => 2 H+ + NADH(2-) + oxalate(2-)  (cytoplasm)
   Genes: HGNC:19708 or HGNC:21481 or HGNC:28335 or HGNC:30866 or (HGNC:6535 and HGNC:6541) or HGNC:6535 or HGNC:6541 or HGNC:6544

4. hydroxypyruvate reductase (NADH)
   H+ + 3-hydroxypyruvate + NADH(2-) => glycerate + NAD(1-)  (cytoplasm)
   Genes: HGNC:19708 or HGNC:21481 or HGNC:28335 or (HGNC:6535 and HGNC:6541) or HGNC:6535 or HGNC:6541 or HGNC:6544